Peptidoglycan biosynthesis in Leptotrichia trevisanii
Subsystem of 109328.8 (emmamglass/ProbioticsAndWomensHealth), a genome-scale metabolic model of Leptotrichia trevisanii. It holds 6 reactions and 9 genes.
The model file names no subsystems; reactions are grouped by the subsystem or pathway that their identifiers have in BiGG, VMH, KEGG or MetaCyc, so a group may be only a fragment of its pathway.
The model names genes by KEGG entries, such as thu:AC731_011185. These are probably homologs, not this organism's own genes.

1. Udp-N-Acetylmuramoyl-L-Alanyl-D-Glutamyl-L-Lysine:Alanyl-D-Alanine Ligase (Adp-Forming), EC 6.3.2.10
   UDP-N-acetylmuramoyl-L-alanyl-D-glutamyl-L-lysine + ATP + Ala-Ala <=> UDP-N-acetylmuramoyl-L-alanyl-D-glutamyl-L-lysyl-D-alanyl-D-alanine + ADP + Phosphate + H+  (cytosol)
   Genes: thu:AC731_011185 or halk:CUU95_12670 or hmo:HM1_1592 or lte:JMUB4039_2331

2. Undecaprenyl-diphosphate phosphohydrolase, EC 3.6.1.27
   Bactoprenyl diphosphate + H2O => Undecaprenylphosphate + Phosphate + 2 H+  (cytosol)
   Genes: lte:JMUB4039_2046 or lte:JMUB4039_2310 or tmai:FVE67_06405

3. Udpmurac(Oyl-L-Ala-D-Gamma-Glu-L-Lys-D-Ala-D-Ala):Undecaprenyl-Phosphate Phospho-N-Acetylmuramoyl-Pentapeptide-Transferase, EC 2.7.8.13
   UDPMurAc(oyl-L-Ala-D-gamma-Glu-L-Lys-D-Ala-D-Ala) + Undecaprenylphosphate <=> MurAc(oyl-L-Ala-D-gamma-Glu-L-Lys-D-Ala-D-Ala)-diphospho- undecaprenol + UMP  (cytosol)
   Genes: lba:Lebu_0202

4. Udp-N-Acetylmuramoyl-L-Alanyl-Gamma-D-Glutamyl-Meso-2,6-Diaminopimeloyl-D-Alanyl-D-Alanine:Undecaprenyl-Phosphate Phospho-N-Acetylmuramoyl-Pentapeptide-Transferase, EC 2.7.8.13
   Undecaprenylphosphate + UDP-N-acetylmuramoyl-L-alanyl-D-glutamyl-6-carboxy-L-lysyl-D-alanyl- D-alanine <=> UMP + Undecaprenyl-diphospho-N-acetylmuramoyl-L-alanyl-D-glutamyl-meso-2-6-diaminopimeloyl-D-alanyl-D-alanine  (cytosol)
   Genes: lba:Lebu_0202

5. Udp-N-Acetyl-D-Glucosamine:Undecaprenyl-Diphospho-N-Acetylmuramoyl-L-Alanyl-Gamma-D-Glutamyl-Meso-2,6-Diaminopimeloyl-D-Alanyl-D-Alanine 4-Beta-N-Acetylglucosaminlytransferase, EC 2.4.1.227
   Undecaprenyl-diphospho-N-acetylmuramoyl-L-alanyl-D-glutamyl-meso-2-6-diaminopimeloyl-D-alanyl-D-alanine + UDP-N-acetylglucosamine <=> Undecaprenyl-diphospho-N-acetylmuramoyl--N-acetylglucosamine-L-ala-D-glu-meso-2-6-diaminopimeloyl-D-ala-D-ala + UDP  (cytosol)
   Genes: lte:JMUB4039_2327

6. Udp-N-Acetyl-D-Glucosamine:N-Acetyl-Alpha-D-Muramyl(Oyl-L-Ala-Gamma-D-Glu-L-Lys-D-Ala-D-Ala)-Diphosphoundecaprenol 4-Beta-N-Acetylglucosaminlytransferase, EC 2.4.1.227
   MurAc(oyl-L-Ala-D-gamma-Glu-L-Lys-D-Ala-D-Ala)-diphospho- undecaprenol + UDP-N-acetylglucosamine <=> Undecaprenyl-diphospho-N-acetylmuramoyl-(N-acetylglucosamine)-L-alanyl-gamma-D-glutamyl-L-lysyl-D-alanyl-D-alanine + UDP  (cytosol)
   Genes: lte:JMUB4039_2327